One subsystem of AGORA2 Escherichia coli P0301867 4, a genome-scale metabolic model of Escherichia coli P0301867 4, version 2.01: 11 reactions and 12 genes.

- D-Galactonate → 2-Dehydro-3-deoxy-D-galactonate + H2O in the cytosol. galactonate dehydratase (EC 4.2.1.6), encoded by ECP03018674_RS22245.
- 2-Dehydro-3-deoxy-D-galactonate + ATP → 2-Dehydro-3-deoxy-D-galactonate 6-phosphate + ADP + H+ in the cytosol. 2-dehydro-3-deoxygalactonokinase (EC 2.7.1.58), encoded by ECP03018674_RS22255.
- 2-Dehydro-3-deoxy-D-galactonate 6-phosphate ⇌ Glyceraldehyde 3-phosphate + Pyruvate in the cytosol. 2-dehydro-3-deoxy-6-phosphogalactonate aldolase (EC 4.1.2.21), encoded by ECP03018674_RS22250.
- D-Tagatose 1,6-biphosphate ⇌ Dihydroxyacetone phosphate + Glyceraldehyde 3-phosphate in the cytosol. Tagatose-bisphosphate aldolase (EC 4.1.2.40), encoded by ECP03018674_RS19095.
- Galactitol 1-phosphate + NAD+ ⇌ H+ + NADH + D-Tagatose 6-phosphate in the cytosol. Galactitol-1-phosphate dehydrogenase (EC 1.1.1.251), encoded by ECP03018674_RS13305.
- H2O + Lactose → D-Galactose + D-glucose in the cytosol. b-galactosidase (EC 3.2.1.23), encoded by ECP03018674_RS04025.
- ATP + D-Galactose → ADP + D-galactopyranose 1-phosphate + H+ in the cytosol. Galactokinase (EC 2.7.1.6), encoded by ECP03018674_RS06005.
- D-galactopyranose 1-phosphate + H+ + UTP ⇌ Diphosphate + UDP-D-galactose(2-) in the cytosol. Galactose-1-Phosphate Uridylyltransferase (EC 2.7.7.10, 2.7.7.64), encoded by ECP03018674_RS06010.
- UDPglucose ⇌ UDP-D-galactose(2-) in the cytosol. UDPglucose 4-Epimerase (EC 5.1.3.2), encoded by ECP03018674_RS06015 or ECP03018674_RS13080.
- D-galactopyranose 1-phosphate + UDPglucose ⇌ D-Glucose 1-phosphate + UDP-D-galactose(2-) in the cytosol. UDPglucose-Hexose-1-Phosphate Uridylyltransferase (EC 2.7.7.12), no gene assigned.
- D-Glucose 1-phosphate + H+ + UTP ⇌ Diphosphate + UDPglucose in the cytosol. UTP-Glucose-1-Phosphate Uridylyltransferase (EC 2.7.7.9), encoded by ECP03018674_RS08770 or ECP03018674_RS13075.

Genes: ECP03018674_RS22255, ECP03018674_RS22250, ECP03018674_RS22245, ECP03018674_RS06005, ECP03018674_RS06010, ECP03018674_RS08770, ECP03018674_RS13075, ECP03018674_RS13305, ECP03018674_RS04025, ECP03018674_RS19095, ECP03018674_RS06015, ECP03018674_RS13080

Subsystem: Galactose metabolism